SRR9219854.asm1 (Gibbons-Lab/2021_microbiome_course_data): Oxidative Phosphorylation
Organism: an organism or community that the file does not name
60 reactions and 118 genes.
The model file names no subsystems; reactions are grouped by the subsystem or pathway that their identifiers have in BiGG, VMH, KEGG or MetaCyc, so a group may be only a fragment of its pathway.

reaction | equation | compartment | EC | gene rule | PMID
ATPS4rpp: ATP synthase (four protons for one ATP) (periplasm) | ADP [cytosol] + 4 H+ [periplasm] + Phosphate [cytosol] <=> ATP [cytosol] + H2O [cytosol] + 3 H+ [cytosol] | several | 3.6.3.14 | (k141_24_16 and k141_24_17 and k141_24_18 and k141_24_19 and k141_24_20 and k141_24_21 and k141_24_22 and k141_24_23) or (k141_24_16 and k141_24_17 and k141_24_18 and k141_24_19 and k141_24_20 and k141_24_21 and k141_24_22 and k141_24_23 and k141_24_24) | -
CA2abc: Calcium transport via ABC system | ATP [cytosol] + Calcium [extracellular space] + H2O [cytosol] => ADP [cytosol] + Calcium [cytosol] + H+ [cytosol] + Phosphate [cytosol] | several | 3.6.3.8 | k141_91_30 | -
CYO1b | 2 Ferrocytochrome c C42H53FeN8O6S2 + 0.5 O2 => 2 Ferricytochrome c C42H52FeN8O6S2 + H2O | cytosol | - | k141_70_66 and k141_70_67 | -
CYTBD: Cytochrome oxidase bd (ubiquinol-8: 2 protons) | 2 H+ [cytosol] + 0.5 O2 [cytosol] + Ubiquinol-8 [cytosol] => H2O [cytosol] + 2 H+ [extracellular space] + Ubiquinone-8 [cytosol] | several | - | k141_239_11 or (k141_239_11 and k141_53_70) or (k141_239_11 and k141_239_12 and k141_70_65 and k141_70_66 and k141_70_67 and k141_70_68 and k141_70_69) or (k141_239_11 and k141_53_160 and k141_70_65 and k141_70_66 and k141_70_67 and k141_70_68 and k141_70_69) | -
CYTBDpp: Cytochrome oxidase bd (ubiquinol-8: 2 protons) (periplasm) | 2 H+ [cytosol] + 0.5 O2 [cytosol] + Ubiquinol-8 [cytosol] => H2O [cytosol] + 2 H+ [periplasm] + Ubiquinone-8 [cytosol] | several | - | (k141_239_11 and k141_239_12) or (k141_53_160 and k141_53_161) or (k141_239_10 and k141_239_11 and k141_239_12) | -
CYTBO3_4pp: Cytochrome oxidase bo3 (ubiquinol-8: 4 protons) (periplasm) | 4 H+ [cytosol] + 0.5 O2 [cytosol] + Ubiquinol-8 [cytosol] => H2O [cytosol] + 4 H+ [periplasm] + Ubiquinone-8 [cytosol] | several | - | k141_70_65 and k141_70_66 and k141_70_67 and k141_70_68 | -
CYTCAA3pp: Cytochrome c oxidase aa3  2 protons1 electron    periplasm | 2 Ferrocytochrome c C42H53FeN8O6S2 [cytosol] + 2 H+ [cytosol] + 0.5 O2 [cytosol] => 2 Ferricytochrome c C42H52FeN8O6S2 [cytosol] + H2O [cytosol] + 2 H+ [periplasm] | several | - | k141_70_66 and k141_70_67 | -
FDH4pp: Formate dehydrogenase (quinone-8) (periplasm) | Formate [periplasm] + 2 H+ [cytosol] + Ubiquinone-8 [cytosol] => CO2 [periplasm] + H+ [periplasm] + Ubiquinol-8 [cytosol] | several | - | (k141_101_75 and k141_101_76) or (k141_101_74 and k141_101_75 and k141_101_76) or (k141_101_75 and k141_101_76 and k141_151_21) or (k141_151_19 and k141_151_20 and k141_151_21) | -
FDH4pp_1: Formate dehydrogenase (quinone-8) (periplasm) | Formate [periplasm] + 2 H+ [cytosol] + Ubiquinone-8 [cytosol] => CO2 [cytosol] + H+ [periplasm] + Ubiquinol-8 [cytosol] | several | 1.2.2.1 | (k141_101_74 and k141_101_75 and k141_101_76) or (k141_151_19 and k141_151_20 and k141_151_21) | -
G3PD5: Glycerol-3-phosphate dehydrogenase (ubiquinone-8) | Glycerol 3-phosphate + Ubiquinone-8 => Dihydroxyacetone phosphate + Ubiquinol-8 | cytosol | - | k141_27_2 or (k141_224_136 and k141_224_137) or (k141_224_136 and k141_224_137 and k141_224_138) | -
GLCDpp: Glucose dehydrogenase (ubiquinone-8 as acceptor) (periplasm) | D-Glucose [periplasm] + H2O [periplasm] + Ubiquinone-8 [cytosol] => D-Gluconate [periplasm] + H+ [periplasm] + Ubiquinol-8 [cytosol] | several | - | k141_119_24 or k141_157_187 | -
HYD1pp: Hydrogenase (ubiquinone-8: 2 protons) (periplasm) | Hydrogen [cytosol] + 2 H+ [cytosol] + Ubiquinone-8 [cytosol] => 2 H+ [periplasm] + Ubiquinol-8 [cytosol] | several | - | (k141_138_58 and k141_138_61) or (k141_53_154 and k141_53_155) or (k141_53_154 and k141_53_155 and k141_53_156) or (k141_138_58 and k141_138_59 and k141_138_60 and k141_138_61) or (k141_166_37 and k141_166_38 and k141_166_39 and k141_166_40 and k141_166_41 and k141_166_42) or (k141_166_37 and k141_166_38 and k141_166_39 and k141_166_41 and k141_166_42 and k141_34_26) | -
LDH_D2: D-lactate dehydrogenase | D-Lactate + Ubiquinone-8 => Pyruvate + Ubiquinol-8 | cytosol | - | k141_130_36 or (k141_138_34 and k141_138_35 and k141_138_36) | -
POX: Pyruvate oxidase | H2O + Pyruvate + Ubiquinone-8 => Acetate + CO2 + Ubiquinol-8 | cytosol | - | k141_53_55 | -
L_LACD2: L-Lactate dehydrogenase (ubiquinone) | L-Lactate + Ubiquinone-8 => Pyruvate + Ubiquinol-8 | cytosol | 1.1.2.3 | k141_97_14 or (k141_12_10 and k141_12_11 and k141_12_9) | -
NADH16pp: NADH dehydrogenase (ubiquinone-8 & 3 protons) (periplasm) | 4 H+ [cytosol] + NADH [cytosol] + Ubiquinone-8 [cytosol] => 3 H+ [periplasm] + NAD+ [cytosol] + Ubiquinol-8 [cytosol] | several | 1.6.5.3 | (k141_224_100 and k141_224_89 and k141_224_90 and k141_224_91 and k141_224_92 and k141_224_93 and k141_224_95 and k141_224_96 and k141_224_97 and k141_224_98 and k141_224_99) or (k141_224_100 and k141_224_101 and k141_224_89 and k141_224_90 and k141_224_91 and k141_224_92 and k141_224_93 and k141_224_94 and k141_224_95 and k141_224_96 and k141_224_97 and k141_224_98 and k141_224_99) | -
NADH5: NADH dehydrogenase (ubiquinone-8 ) | H+ + NADH + Ubiquinone-8 => NAD+ + Ubiquinol-8 | cytosol | - | k141_157_113 or k141_20_12 or k141_224_101 or k141_25_4 or k141_53_84 or k141_66_32 or (k141_101_6 and k141_224_100 and k141_224_101 and k141_224_89 and k141_224_90 and k141_224_91 and k141_224_92 and k141_224_93 and k141_224_94 and k141_224_95 and k141_224_96 and k141_224_97 and k141_224_98 and k141_224_99) or (k141_224_100 and k141_224_101 and k141_224_89 and k141_224_90 and k141_224_91 and k141_224_92 and k141_224_93 and k141_224_94 and k141_224_95 and k141_224_96 and k141_224_97 and k141_224_98 and k141_224_99 and k141_66_32) | -
NADPHQR2: NADPH Quinone Reductase (Ubiquinone-8) | H+ + NADPH + Ubiquinone-8 => NADP+ + Ubiquinol-8 | cytosol | - | k141_138_93 or k141_214_73 or k141_53_84 | -
NADTRHD: NAD transhydrogenase | NAD+ + NADPH => NADH + NADP+ | cytosol | 1.6.1.1, 1.6.1.2, 1.6.1.3 | k141_101_6 or k141_118_10 or (k141_118_10 and k141_118_11) | -
NO3R1: Nitrate reductase (Ubiquinol-8) | 2 H+ [cytosol] + Nitrate [cytosol] + Ubiquinol-8 [cytosol] => H2O [cytosol] + 2 H+ [extracellular space] + Nitrite [cytosol] + Ubiquinone-8 [cytosol] | several | - | k141_131_11 or (k141_131_11 and k141_151_30 and k141_151_32) | -
NTRIR2x: Nitrite Reductase (NADH) | 5 H+ + 3 NADH + Nitrite => 2 H2O + 3 NAD+ + Ammonium | cytosol | 1.7.1.15, 1.7.1.4 | k141_27_62 or (k141_27_61 and k141_27_62) | -
NO3R1pp: Nitrate reductase (Ubiquinol-8) (periplasm) | 2 H+ [cytosol] + Nitrate [cytosol] + Ubiquinol-8 [cytosol] => H2O [cytosol] + 2 H+ [periplasm] + Nitrite [cytosol] + Ubiquinone-8 [cytosol] | several | - | (k141_131_11 and k141_131_12 and k141_131_13 and k141_131_14) or (k141_131_11 and k141_151_30 and k141_151_31 and k141_151_32) or (k141_151_29 and k141_151_30 and k141_151_31 and k141_151_32) | -
PPK: Polyphosphate kinase | ATP + Phosphate => ADP + Diphosphate | cytosol | - | k141_34_12 | -
PPK2: Polyphosphate kinase | ATP + Diphosphate => ADP + Inorganic triphosphate | cytosol | - | k141_34_12 | -
QMO2: Quinol monooxygenase (Ubiquinol-8) | 2 O2 + Ubiquinol-8 => 2 H+ + 2 Superoxide anion + Ubiquinone-8 | cytosol | - | k141_138_94 | -
SUCD4: Succinate dehyrdogenase | FADH2 + Ubiquinone-8 => FAD + Ubiquinol-8 | cytosol | - | k141_157_109 or (k141_239_20 and k141_239_21 and k141_239_22 and k141_239_23) | -
SUCDi: Succinate dehydrogenase (irreversible) | Ubiquinone-8 + Succinate => Fumarate + Ubiquinol-8 | cytosol | - | (k141_239_20 and k141_239_21) or (k141_239_20 and k141_239_21 and k141_239_23) or (k141_239_20 and k141_239_21 and k141_239_22 and k141_239_23) | -
TETDHpp3: Tetrathionate Dehydrogenase ubiquinone 8  periplasm | Ubiquinol-8 [cytosol] + Tetrathionate [periplasm] => 2 H+ [periplasm] + Ubiquinone-8 [cytosol] + 2 Thiosulfate [periplasm] | several | - | k141_214_51 | -
TSULDHpp1: Thiosulfate Dehydrogenase menaquinone 8  periplasm | 2 H+ [periplasm] + Menaquinol 8 [cytosol] + Thiosulfate [periplasm] => Hydrogen sulfide [periplasm] + 2 H+ [cytosol] + Menaquinone 8 [cytosol] + Sulfite [periplasm] | several | - | k141_53_77 and k141_94_3 and k141_94_4 | -
FDH5pp: Formate Dehydrogenase (menaquinone-8) (periplasm) | Formate [periplasm] + 2 H+ [cytosol] + Menaquinone 8 [cytosol] => CO2 [periplasm] + H+ [periplasm] + Menaquinol 8 [cytosol] | several | - | (k141_101_75 and k141_101_76) or (k141_101_74 and k141_101_75 and k141_101_76) or (k141_101_75 and k141_101_76 and k141_151_21) or (k141_151_19 and k141_151_20 and k141_151_21) | -
CYTBD2pp: Cytochrome oxidase bd (menaquinol-8: 2 protons) (periplasm) | 2 H+ [cytosol] + Menaquinol 8 [cytosol] + 0.5 O2 [cytosol] => H2O [cytosol] + 2 H+ [periplasm] + Menaquinone 8 [cytosol] | several | - | (k141_239_11 and k141_239_12) or (k141_53_160 and k141_53_161) or (k141_239_11 and k141_239_12 and k141_53_69 and k141_53_70) | -
FDH5pp_1: Formate Dehydrogenase (menaquinone-8) (periplasm) | Formate [periplasm] + 2 H+ [cytosol] + Menaquinone 8 [cytosol] => CO2 [cytosol] + H+ [periplasm] + Menaquinol 8 [cytosol] | several | 1.2.2.1 | (k141_101_74 and k141_101_75 and k141_101_76) or (k141_151_19 and k141_151_20 and k141_151_21) | -
DMSOR1pp: Dimethyl sulfoxide reductase (Menaquinol 8) (periplasm) | Dimethyl sulfoxide [periplasm] + Menaquinol 8 [cytosol] => Dimethyl sulfide [periplasm] + H2O [periplasm] + Menaquinone 8 [cytosol] | several | - | k141_251_77 or k141_53_78 or (k141_251_77 and k141_251_78) or (k141_53_77 and k141_53_78) or (k141_118_23 and k141_118_25 and k141_53_78) or (k141_53_77 and k141_53_78 and k141_53_79) | -
G3PD6: Glycerol-3-phosphate dehydrogenase (menaquinone-8) | Glycerol 3-phosphate + Menaquinone 8 => Dihydroxyacetone phosphate + Menaquinol 8 | cytosol | - | k141_27_2 or (k141_224_136 and k141_224_137) or (k141_224_136 and k141_224_137 and k141_224_138) | -
NO3R2: Nitrate reductase (Menaquinol-8) | 2 H+ [cytosol] + Menaquinol 8 [cytosol] + Nitrate [cytosol] => H2O [cytosol] + 2 H+ [extracellular space] + Menaquinone 8 [cytosol] + Nitrite [cytosol] | several | - | k141_131_11 and k141_151_30 and k141_151_32 | -
HYD2pp: Hydrogenase (menaquinone8: 2 protons) (periplasm) | Hydrogen [cytosol] + 2 H+ [cytosol] + Menaquinone 8 [cytosol] => 2 H+ [periplasm] + Menaquinol 8 [cytosol] | several | - | (k141_138_58 and k141_138_61) or (k141_53_154 and k141_53_155) or (k141_53_154 and k141_53_155 and k141_53_156) or (k141_138_58 and k141_138_59 and k141_138_60 and k141_138_61) | -
NO3R2pp: Nitrate reductase (Menaquinol-8) (periplasm) | 2 H+ [cytosol] + Menaquinol 8 [cytosol] + Nitrate [cytosol] => H2O [cytosol] + 2 H+ [periplasm] + Menaquinone 8 [cytosol] + Nitrite [cytosol] | several | - | (k141_131_11 and k141_131_12) or (k141_131_11 and k141_131_12 and k141_131_14) or (k141_131_11 and k141_131_12 and k141_131_13 and k141_131_14) or (k141_131_11 and k141_151_30 and k141_151_31 and k141_151_32) or (k141_151_29 and k141_151_30 and k141_151_31 and k141_151_32) | -
L_LACD3: L-Lactate dehydrogenase (menaquinone) | L-Lactate + Menaquinone 8 => Menaquinol 8 + Pyruvate | cytosol | 1.1.2.3 | k141_97_14 or (k141_12_10 and k141_12_11 and k141_12_9) | -
QMO3: Quinol monooxygenase (menaquinol 8) | Menaquinol 8 + 2 O2 => 2 H+ + Menaquinone 8 + 2 Superoxide anion | cytosol | - | k141_138_94 | -
NADH10: NADH dehydrogenase (menaquinone-8 & 0 protons) | H+ + Menaquinone 8 + NADH => Menaquinol 8 + NAD+ | cytosol | - | k141_157_113 or k141_20_12 or k141_25_4 or k141_66_32 or (k141_166_42 and k141_224_100 and k141_224_101 and k141_224_90 and k141_224_91 and k141_224_93 and k141_224_94 and k141_224_97 and k141_224_98 and k141_224_99) or (k141_101_6 and k141_224_100 and k141_224_101 and k141_224_89 and k141_224_90 and k141_224_91 and k141_224_92 and k141_224_93 and k141_224_94 and k141_224_95 and k141_224_96 and k141_224_97 and k141_224_98 and k141_224_99) or (k141_224_100 and k141_224_101 and k141_224_89 and k141_224_90 and k141_224_91 and k141_224_92 and k141_224_93 and k141_224_94 and k141_224_95 and k141_224_96 and k141_224_97 and k141_224_98 and k141_224_99 and k141_66_32) | -
TETDHpp1: Tetrathionate Dehydrogenase menaquinone 8  periplasm | Menaquinol 8 [cytosol] + Tetrathionate [periplasm] => 2 H+ [periplasm] + Menaquinone 8 [cytosol] + 2 Thiosulfate [periplasm] | several | - | k141_214_51 | -
NADH17pp: NADH dehydrogenase (menaquinone-8 & 3 protons) (periplasm) | 4 H+ [cytosol] + Menaquinone 8 [cytosol] + NADH [cytosol] => 3 H+ [periplasm] + Menaquinol 8 [cytosol] + NAD+ [cytosol] | several | 1.6.5.3 | (k141_224_100 and k141_224_89 and k141_224_90 and k141_224_91 and k141_224_92 and k141_224_93 and k141_224_95 and k141_224_96 and k141_224_97 and k141_224_98 and k141_224_99) or (k141_224_100 and k141_224_101 and k141_224_89 and k141_224_90 and k141_224_91 and k141_224_92 and k141_224_93 and k141_224_94 and k141_224_95 and k141_224_96 and k141_224_97 and k141_224_98 and k141_224_99) | -
TMAOR1pp: Trimethylamine N-oxide reductase (menaquinol 8) (periplasm) | H+ [periplasm] + Menaquinol 8 [cytosol] + Trimethylamine N-oxide [periplasm] => H2O [periplasm] + Menaquinone 8 [cytosol] + Trimethylamine [periplasm] | several | - | k141_251_77 or (k141_20_4 and k141_20_5) or (k141_251_77 and k141_251_78) | -
NADPHQR3: NADPH Quinone Reductase (Menaquinone-8) | H+ + Menaquinone 8 + NADPH => Menaquinol 8 + NADP+ | cytosol | - | k141_138_93 or k141_20_12 or (k141_224_94 and k141_34_47) | -
TSULDHpp2: Thiosulfate Dehydrogenase Demethylmenaquinol 8  periplasm | 2-Demethylmenaquinol 8 [cytosol] + 2 H+ [periplasm] + Thiosulfate [periplasm] => 2-Demethylmenaquinone 8 [cytosol] + Hydrogen sulfide [periplasm] + 2 H+ [cytosol] + Sulfite [periplasm] | several | - | k141_53_77 and k141_94_3 and k141_94_4 | -
G3PD7: Glycerol-3-phosphate dehydrogenase (demethylmenaquinone-8) | 2-Demethylmenaquinone 8 + Glycerol 3-phosphate => 2-Demethylmenaquinol 8 + Dihydroxyacetone phosphate | cytosol | 1.1.99.5 | (k141_224_136 and k141_224_137) or (k141_224_136 and k141_224_137 and k141_224_138) | -
DMSOR2pp: Dimethyl sulfoxide reductase (Demethylmenaquinol 8) (periplasm) | 2-Demethylmenaquinol 8 [cytosol] + Dimethyl sulfoxide [periplasm] => 2-Demethylmenaquinone 8 [cytosol] + Dimethyl sulfide [periplasm] + H2O [periplasm] | several | - | k141_251_77 or k141_53_78 or (k141_251_77 and k141_251_78) or (k141_53_77 and k141_53_78) or (k141_53_77 and k141_53_78 and k141_53_79) | -
HYD3pp: Hydrogenase (Demethylmenaquinone-8: 2 protons) (periplasm) | 2-Demethylmenaquinone 8 [cytosol] + Hydrogen [cytosol] + 2 H+ [cytosol] => 2-Demethylmenaquinol 8 [cytosol] + 2 H+ [periplasm] | several | 1.18.99.1 | (k141_138_58 and k141_138_61) or (k141_53_154 and k141_53_155) or (k141_53_154 and k141_53_155 and k141_53_156) or (k141_138_58 and k141_138_59 and k141_138_60 and k141_138_61) | -
TETDHpp2: Tetrathionate Dehydrogenase Demethylmenaquinol 8 periplasm | 2-Demethylmenaquinol 8 [cytosol] + Tetrathionate [periplasm] => 2-Demethylmenaquinone 8 [cytosol] + 2 H+ [periplasm] + 2 Thiosulfate [periplasm] | several | - | k141_214_51 | -
NADH18pp: NADH dehydrogenase (demethylmenaquinone-8 & 3 protons) (periplasm) | 2-Demethylmenaquinone 8 [cytosol] + 4 H+ [cytosol] + NADH [cytosol] => 2-Demethylmenaquinol 8 [cytosol] + 3 H+ [periplasm] + NAD+ [cytosol] | several | 1.6.5.3 | (k141_224_100 and k141_224_89 and k141_224_90 and k141_224_91 and k141_224_92 and k141_224_93 and k141_224_95 and k141_224_96 and k141_224_97 and k141_224_98 and k141_224_99) or (k141_224_100 and k141_224_101 and k141_224_89 and k141_224_90 and k141_224_91 and k141_224_92 and k141_224_93 and k141_224_94 and k141_224_95 and k141_224_96 and k141_224_97 and k141_224_98 and k141_224_99) | -
TMAOR2pp: Trimethylamine N-oxide reductase (demethylmenaquinol 8) (periplasm) | 2-Demethylmenaquinol 8 [cytosol] + H+ [periplasm] + Trimethylamine N-oxide [periplasm] => 2-Demethylmenaquinone 8 [cytosol] + H2O [periplasm] + Trimethylamine [periplasm] | several | - | k141_251_77 or (k141_20_4 and k141_20_5) or (k141_251_77 and k141_251_78) | -
NADH9: NADH dehydrogenase (demethylmenaquinone-8 & 0 protons) | 2-Demethylmenaquinone 8 + H+ + NADH => 2-Demethylmenaquinol 8 + NAD+ | cytosol | - | k141_157_113 or k141_20_12 or k141_25_4 or k141_66_32 or (k141_166_42 and k141_224_100 and k141_224_101 and k141_224_90 and k141_224_91 and k141_224_93 and k141_224_94 and k141_224_97 and k141_224_98 and k141_224_99) or (k141_101_6 and k141_224_100 and k141_224_101 and k141_224_89 and k141_224_90 and k141_224_91 and k141_224_92 and k141_224_93 and k141_224_94 and k141_224_95 and k141_224_96 and k141_224_97 and k141_224_98 and k141_224_99) or (k141_224_100 and k141_224_101 and k141_224_89 and k141_224_90 and k141_224_91 and k141_224_92 and k141_224_93 and k141_224_94 and k141_224_95 and k141_224_96 and k141_224_97 and k141_224_98 and k141_224_99 and k141_66_32) | -
NADPHQR4: NADPH Quinone Reductase (2-Demethylmenaquinone-8) | 2-Demethylmenaquinone 8 + H+ + NADPH => 2-Demethylmenaquinol 8 + NADP+ | cytosol | - | k141_138_93 | -
TSULDHpp3: Thiosulfate Dehydrogenase ubiquinone 8  periplasm | 2 H+ [periplasm] + Ubiquinol-8 [cytosol] + Thiosulfate [periplasm] => Hydrogen sulfide [periplasm] + 2 H+ [cytosol] + Ubiquinone-8 [cytosol] + Sulfite [periplasm] | several | - | k141_53_77 and k141_94_3 and k141_94_4 | -
THD2: NAD(P) transhydrogenase | 2 H+ [extracellular space] + NADH [cytosol] + NADP+ [cytosol] => 2 H+ [cytosol] + NAD+ [cytosol] + NADPH [cytosol] | several | 1.6.1.1 | k141_101_6 | -
THD2pp: NAD(P) transhydrogenase (periplasm) | 2 H+ [periplasm] + NADH [cytosol] + NADP+ [cytosol] => 2 H+ [cytosol] + NAD+ [cytosol] + NADPH [cytosol] | several | 1.6.1.1 | k141_101_6 or (k141_118_10 and k141_118_11) | -
TRDR: Thioredoxin reductase (NADPH) | H+ + NADPH + Oxidized thioredoxin => NADP+ + Reduced thioredoxin | cytosol | 1.6.4.5, 1.8.1.9 | k141_136_19 or k141_198_34 or k141_242_26 or k141_53_71 or k141_70_6 or k141_88_17 or (k141_136_19 and k141_88_17) or (k141_198_34 and k141_53_71) or (k141_53_71 and k141_88_17) | -
TTONR2pp: Trithionate Reductase | Ubiquinol-8 [cytosol] + Trithionate [extracellular space] => 4 H+ [cytosol] + Ubiquinone-8 [cytosol] + Sulfite [extracellular space] + Thiosulfate [extracellular space] | several | - | k141_214_51 | -
CRNCBCT: Crotonobetainyl-CoA: carnitine CoA transferase | L-Carnitine + Crotonobetainyl-CoA <=> L-Carnitinyl-CoA + Crotonobetaine | cytosol | 2.8.3.21 | k141_157_105 | -
CRNCDH: Carnityl-CoA dehydratse | L-Carnitinyl-CoA <=> Crotonobetainyl-CoA + H2O | cytosol | 4.2.1.149 | k141_157_103 | -

Genes: k141_24_16, k141_24_17, k141_24_18, k141_24_19, k141_24_20, k141_24_21, k141_24_22, k141_24_23, k141_24_24, k141_91_30, k141_157_105, k141_157_103, k141_70_66, k141_70_67, k141_239_11, k141_53_70, k141_239_12, k141_70_65, k141_70_68, k141_70_69, k141_53_160, k141_53_161, k141_53_69, k141_239_10, k141_251_77, k141_53_78, k141_251_78, k141_53_77, k141_118_23, k141_118_25, k141_53_79, k141_101_75, k141_101_76, k141_101_74, k141_151_21, k141_151_19, k141_151_20, k141_27_2, k141_224_136, k141_224_137, k141_224_138, k141_119_24, k141_157_187, k141_138_58, k141_138_61, k141_53_154, k141_53_155, k141_53_156, k141_138_59, k141_138_60, k141_166_37, k141_166_38, k141_166_39, k141_166_40, k141_166_41, k141_166_42, k141_34_26, k141_130_36, k141_138_34, k141_138_35, k141_138_36, k141_97_14, k141_12_10, k141_12_11, k141_12_9, k141_157_113, k141_20_12, k141_25_4, k141_66_32, k141_224_100, k141_224_101, k141_224_90, k141_224_91, k141_224_93, k141_224_94, k141_224_97, k141_224_98, k141_224_99, k141_101_6, k141_224_89, k141_224_92, k141_224_95, k141_224_96, k141_53_84, k141_138_93, k141_214_73, k141_34_47, k141_118_10, k141_118_11, k141_131_11, k141_151_30, k141_151_32, k141_131_12, k141_131_13, k141_131_14, k141_151_31, k141_151_29, k141_27_62, k141_27_61, k141_53_55, k141_34_12, k141_138_94, k141_157_109, k141_239_20, k141_239_21, k141_239_22, k141_239_23, k141_214_51, k141_20_4, k141_20_5, k141_136_19, k141_198_34, k141_242_26, k141_53_71, k141_70_6, k141_88_17, k141_94_3, k141_94_4